A KEGG organism pathway
Organism: Escherichia coli APEC O1 (APEC) (Prokaryotes > Bacteria > Enterobacteria > Escherichia) (part 1 of 3)
Genes are placed on KEGG's reference pathway by orthology. The organism may not use every step.

Reaction sequence 1:
1. L-Glutamate <=> L-Glutamyl-tRNA(Glu). tRNA(Glu) + L-Glutamate + ATP <=> L-Glutamyl-tRNA(Glu) + Diphosphate + AMP (R05578, EC 6.1.1.17). Catalysed by glutamyl-tRNA synthetase: gltX (APECO1_4141).
2. L-Glutamyl-tRNA(Glu) <=> (S)-4-Amino-5-oxopentanoate. L-Glutamyl-tRNA(Glu) + NADPH + H+ <=> (S)-4-Amino-5-oxopentanoate + tRNA(Glu) + NADP+ (R04109, EC 1.2.1.70). Catalysed by glutamyl-tRNA reductase: hemA (APECO1_327).
3. (S)-4-Amino-5-oxopentanoate <=> 5-Aminolevulinate. 5-Aminolevulinate <=> (S)-4-Amino-5-oxopentanoate (R02272, EC 5.4.3.8). Catalysed by glutamate-1-semialdehyde 2,1-aminomutase: hemL (APECO1_1831).
4. 5-Aminolevulinate <=> Porphobilinogen. 2 5-Aminolevulinate <=> Porphobilinogen + 2 H2O (R00036, EC 4.2.1.24). Catalysed by porphobilinogen synthase: hemB (APECO1_1635).
5. Porphobilinogen <=> Hydroxymethylbilane. 4 Porphobilinogen + H2O <=> Hydroxymethylbilane + 4 Ammonia (R00084, EC 2.5.1.61). Catalysed by hydroxymethylbilane synthase: hemC (APECO1_2673).
6. Hydroxymethylbilane <=> Uroporphyrinogen III. Hydroxymethylbilane <=> Uroporphyrinogen III + H2O (R03165, EC 4.2.1.75). Catalysed by uroporphyrinogen-III synthase: hemD (APECO1_2674).
7. Uroporphyrinogen III <=> Coproporphyrinogen III. Uroporphyrinogen III <=> Coproporphyrinogen III + 4 CO2 (R03197, EC 4.1.1.37). Catalysed by uroporphyrinogen decarboxylase: hemE (APECO1_2478).
8. Coproporphyrinogen III <=> Protoporphyrinogen IX. Coproporphyrinogen III + Oxygen <=> Protoporphyrinogen IX + 2 CO2 + 2 H2O (R03220, EC 1.3.3.3). Catalysed by coproporphyrinogen III oxidase: hemF (APECO1_4112). Alternatively: Coproporphyrinogen III + 2 S-Adenosyl-L-methionine <=> Protoporphyrinogen IX + 2 CO2 + 2 L-Methionine + 2 5'-Deoxyadenosine (R06895, EC 1.3.98.3). Catalysed by oxygen-independent coproporphyrinogen III oxidase: hemN (APECO1_2595).
9. Protoporphyrinogen IX <=> Protoporphyrin. Protoporphyrinogen IX + 3 Quinone <=> Protoporphyrin + 3 Hydroquinone (R09489, EC 1.3.5.3). Catalysed by menaquinone-dependent protoporphyrinogen oxidase: hemG (APECO1_2607).
10. Protoporphyrin <=> Heme. Protoporphyrin + Fe2+ <=> Heme + 2 H+ (R00310, EC 4.98.1.1). Catalysed by protoporphyrin/coproporphyrin ferrochelatase: hemH (APECO1_1540).

Reaction sequence 2:
1. Pyruvate <=> (S)-2-Acetolactate. (S)-2-Acetolactate + CO2 <=> 2 Pyruvate (R00226, EC 2.2.1.6). Catalysed by acetolactate synthase I/II/III large subunit: ilvI (APECO1_1907), ilvG (APECO1_2703), ilvB (APECO1_2781); acetolactate synthase I/III small subunit: ilvH (APECO1_1906), ilvN (APECO1_2782); acetolactate synthase II small subunit: ilvM (APECO1_2702).
2. (S)-2-Acetolactate <=> 3-Hydroxy-3-methyl-2-oxobutanoic acid (R05071, EC 1.1.1.86). Catalysed by ketol-acid reductoisomerase: ilvC (APECO1_2697).
3. 3-Hydroxy-3-methyl-2-oxobutanoic acid <=> (R)-2,3-Dihydroxy-3-methylbutanoate. (R)-2,3-Dihydroxy-3-methylbutanoate + NADP+ <=> 3-Hydroxy-3-methyl-2-oxobutanoic acid + NADPH + H+ (R04440, EC 1.1.1.86). Catalysed by ketol-acid reductoisomerase: ilvC.
  Alternative to steps 2-3: (S)-2-Acetolactate => (R)-2,3-Dihydroxy-3-methylbutanoate. (R)-2,3-Dihydroxy-3-methylbutanoate + NADP+ <=> (S)-2-Acetolactate + NADPH + H+ (R04439, EC 1.1.1.86). Catalysed by ketol-acid reductoisomerase: ilvC.
4. (R)-2,3-Dihydroxy-3-methylbutanoate <=> 3-Methyl-2-oxobutanoic acid. (R)-2,3-Dihydroxy-3-methylbutanoate <=> 3-Methyl-2-oxobutanoic acid + H2O (R04441, EC 4.2.1.9). Catalysed by dihydroxy-acid dehydratase: ilvD (APECO1_2700).
5. 3-Methyl-2-oxobutanoic acid <=> L-Valine. L-Valine + 2-Oxoglutarate <=> 3-Methyl-2-oxobutanoic acid + L-Glutamate (R01214, EC 2.6.1.42). Catalysed by branched-chain amino acid aminotransferase: ilvE (APECO1_2701).
6. New starting compound: 2-Oxobutanoate <=> (S)-2-Aceto-2-hydroxybutanoate. Pyruvate + 2-Oxobutanoate <=> (S)-2-Aceto-2-hydroxybutanoate + CO2 (R08648, EC 2.2.1.6). Catalysed by acetolactate synthase I/II/III large subunit: ilvI, ilvG, ilvB; acetolactate synthase I/III small subunit: ilvH, ilvN; acetolactate synthase II small subunit: ilvM.
7. (S)-2-Aceto-2-hydroxybutanoate <=> (R)-3-Hydroxy-3-methyl-2-oxopentanoate (R05069, EC 1.1.1.86). Catalysed by ketol-acid reductoisomerase: ilvC.
8. (R)-3-Hydroxy-3-methyl-2-oxopentanoate <=> (R)-2,3-Dihydroxy-3-methylpentanoate. (R)-2,3-Dihydroxy-3-methylpentanoate + NADP+ <=> (R)-3-Hydroxy-3-methyl-2-oxopentanoate + NADPH + H+ (R05068, EC 1.1.1.86). Catalysed by ketol-acid reductoisomerase: ilvC.
9. (R)-2,3-Dihydroxy-3-methylpentanoate <=> (S)-3-Methyl-2-oxopentanoic acid. (R)-2,3-Dihydroxy-3-methylpentanoate <=> (S)-3-Methyl-2-oxopentanoic acid + H2O (R05070, EC 4.2.1.9). Catalysed by dihydroxy-acid dehydratase: ilvD.
10. (S)-3-Methyl-2-oxopentanoic acid <=> L-Isoleucine. L-Isoleucine + 2-Oxoglutarate <=> (S)-3-Methyl-2-oxopentanoic acid + L-Glutamate (R02199, EC 2.6.1.42). Catalysed by branched-chain amino acid aminotransferase: ilvE.

Reaction sequence 3:
1. 5-Phospho-alpha-D-ribose 1-diphosphate <=> 1-(5-Phospho-D-ribosyl)-ATP. 1-(5-Phospho-D-ribosyl)-ATP + Diphosphate <=> ATP + 5-Phospho-alpha-D-ribose 1-diphosphate (R01071, EC 2.4.2.17). Catalysed by ATP phosphoribosyltransferase: hisG (APECO1_1116).
2. 1-(5-Phospho-D-ribosyl)-ATP <=> Phosphoribosyl-AMP. 1-(5-Phospho-D-ribosyl)-ATP + H2O <=> Phosphoribosyl-AMP + Diphosphate (R04035, EC 3.6.1.31). Catalysed by phosphoribosyl-AMP cyclohydrolase / phosphoribosyl-ATP pyrophosphohydrolase: hisI (APECO1_1123).
3. Phosphoribosyl-AMP <=> 5-(5-Phospho-D-ribosylaminoformimino)-1-(5-phosphoribosyl)-imidazole-4-carboxamide. Phosphoribosyl-AMP + H2O <=> 5-(5-Phospho-D-ribosylaminoformimino)-1-(5-phosphoribosyl)-imidazole-4-carboxamide (R04037, EC 3.5.4.19). Catalysed by phosphoribosyl-AMP cyclohydrolase / phosphoribosyl-ATP pyrophosphohydrolase: hisI.
4. 5-(5-Phospho-D-ribosylaminoformimino)-1-(5-phosphoribosyl)-imidazole-4-carboxamide <=> N-(5'-Phospho-D-1'-ribulosylformimino)-5-amino-1-(5''-phospho-D-ribosyl)-4-imidazolecarboxamide (R04640, EC 5.3.1.16). Catalysed by phosphoribosylformimino-5-aminoimidazole carboxamide ribotide isomerase: hisA (APECO1_1121).
5. N-(5'-Phospho-D-1'-ribulosylformimino)-5-amino-1-(5''-phospho-D-ribosyl)-4-imidazolecarboxamide <=> D-erythro-1-(Imidazol-4-yl)glycerol 3-phosphate. N-(5'-Phospho-D-1'-ribulosylformimino)-5-amino-1-(5''-phospho-D-ribosyl)-4-imidazolecarboxamide + L-Glutamine <=> D-erythro-1-(Imidazol-4-yl)glycerol 3-phosphate + 1-(5'-Phosphoribosyl)-5-amino-4-imidazolecarboxamide + L-Glutamate (R04558, EC 4.3.2.10). Catalysed by imidazole glycerol-phosphate synthase subunit HisF: hisF (APECO1_1122); imidazole glycerol-phosphate synthase subunit HisH: hisH (APECO1_1120).
6. D-erythro-1-(Imidazol-4-yl)glycerol 3-phosphate <=> 3-(Imidazol-4-yl)-2-oxopropyl phosphate. D-erythro-1-(Imidazol-4-yl)glycerol 3-phosphate <=> 3-(Imidazol-4-yl)-2-oxopropyl phosphate + H2O (R03457, EC 4.2.1.19). Catalysed by imidazoleglycerol-phosphate dehydratase / histidinol-phosphatase: hisB (APECO1_1119).
7. 3-(Imidazol-4-yl)-2-oxopropyl phosphate <=> L-Histidinol phosphate. L-Histidinol phosphate + 2-Oxoglutarate <=> 3-(Imidazol-4-yl)-2-oxopropyl phosphate + L-Glutamate (R03243, EC 2.6.1.9). Catalysed by histidinol-phosphate aminotransferase: hisC (APECO1_1118).
8. L-Histidinol phosphate <=> L-Histidinol. L-Histidinol phosphate + H2O <=> L-Histidinol + Orthophosphate (R03013, EC 3.1.3.15). Catalysed by imidazoleglycerol-phosphate dehydratase / histidinol-phosphatase: hisB.
9. L-Histidinol <=> L-Histidinal. L-Histidinol + NAD+ <=> L-Histidinal + NADH + H+ (R03012, EC 1.1.1.23). Catalysed by histidinol dehydrogenase: hisD (APECO1_1117).
10. L-Histidinal <=> L-Histidine. L-Histidinal + H2O + NAD+ <=> L-Histidine + NADH + H+ (R01163, EC 1.1.1.23). Catalysed by histidinol dehydrogenase: hisD.

Reaction sequence 4:
1. GTP <=> 2,5-Diamino-6-(5-phospho-D-ribosylamino)pyrimidin-4(3H)-one. GTP + 4 H2O <=> Formate + 2,5-Diamino-6-(5-phospho-D-ribosylamino)pyrimidin-4(3H)-one + 2 Orthophosphate (R00425, EC 3.5.4.25). Catalysed by GTP cyclohydrolase II: ribA (APECO1_437).
2. 2,5-Diamino-6-(5-phospho-D-ribosylamino)pyrimidin-4(3H)-one <=> 5-Amino-6-(5'-phosphoribosylamino)uracil. 2,5-Diamino-6-(5-phospho-D-ribosylamino)pyrimidin-4(3H)-one + H2O <=> 5-Amino-6-(5'-phosphoribosylamino)uracil + Ammonia (R03459, EC 3.5.4.26). Catalysed by diaminohydroxyphosphoribosylaminopyrimidine deaminase / 5-amino-6-(5-phosphoribosylamino)uracil reductase: ribD (APECO1_1596).
3. 5-Amino-6-(5'-phosphoribosylamino)uracil <=> 5-Amino-6-(5'-phospho-D-ribitylamino)uracil. 5-Amino-6-(5'-phospho-D-ribitylamino)uracil + NADP+ <=> 5-Amino-6-(5'-phosphoribosylamino)uracil + NADPH + H+ (R03458, EC 1.1.1.193). Catalysed by diaminohydroxyphosphoribosylaminopyrimidine deaminase / 5-amino-6-(5-phosphoribosylamino)uracil reductase: ribD.
4. 5-Amino-6-(5'-phospho-D-ribitylamino)uracil <=> 5-Amino-6-(1-D-ribitylamino)uracil. 5-Amino-6-(5'-phospho-D-ribitylamino)uracil + H2O <=> 5-Amino-6-(1-D-ribitylamino)uracil + Orthophosphate (R07280, EC 3.1.3.104). Catalysed by FMN hydrolase / 5-amino-6-(5-phospho-D-ribitylamino)uracil phosphatase: ybjI (APECO1_1249); FMN hydrolase / 5-amino-6-(5-phospho-D-ribitylamino)uracil phosphatase: yigB (APECO1_2664).
5. New starting compound: D-Ribulose 5-phosphate <=> L-3,4-Dihydroxybutan-2-one 4-phosphate. D-Ribulose 5-phosphate <=> L-3,4-Dihydroxybutan-2-one 4-phosphate + Formate (R07281, EC 4.1.99.12). Catalysed by 3,4-dihydroxy 2-butanone 4-phosphate synthase: ribB (APECO1_3366).
6. 5-Amino-6-(1-D-ribitylamino)uracil + L-3,4-Dihydroxybutan-2-one 4-phosphate <=> 6,7-Dimethyl-8-(D-ribityl)lumazine. 5-Amino-6-(1-D-ribitylamino)uracil + L-3,4-Dihydroxybutan-2-one 4-phosphate <=> 6,7-Dimethyl-8-(D-ribityl)lumazine + 2 H2O + Orthophosphate (R04457, EC 2.5.1.78). Catalysed by 6,7-dimethyl-8-ribityllumazine synthase: ribH (APECO1_1595).
7. 6,7-Dimethyl-8-(D-ribityl)lumazine <=> Riboflavin. 2 6,7-Dimethyl-8-(D-ribityl)lumazine <=> Riboflavin + 5-Amino-6-(1-D-ribitylamino)uracil (R00066, EC 2.5.1.9). Catalysed by riboflavin synthase: ribE (APECO1_742).
8. Riboflavin <=> FMN. ATP + Riboflavin <=> ADP + FMN (R00549, EC 2.7.1.26). Catalysed by riboflavin kinase / FMN adenylyltransferase: ribF (APECO1_1958).
9. FMN <=> FAD. ATP + FMN <=> Diphosphate + FAD (R00161, EC 2.7.7.2). Catalysed by riboflavin kinase / FMN adenylyltransferase: ribF.

Reaction sequence 5:
1. Chorismate <=> Isochorismate (R01717, EC 5.4.4.2). Catalysed by isochorismate synthase: entC (APECO1_1456); menaquinone-specific isochorismate synthase: menF (APECO1_4296).
2. Isochorismate <=> 2-Succinyl-5-enolpyruvyl-6-hydroxy-3-cyclohexene-1-carboxylate. Isochorismate + 2-Oxoglutarate <=> 2-Succinyl-5-enolpyruvyl-6-hydroxy-3-cyclohexene-1-carboxylate + CO2 (R08165, EC 2.2.1.9). Catalysed by 2-succinyl-5-enolpyruvyl-6-hydroxy-3-cyclohexene-1-carboxylate synthase: menD (APECO1_4297).
3. 2-Succinyl-5-enolpyruvyl-6-hydroxy-3-cyclohexene-1-carboxylate <=> (1R,6R)-6-Hydroxy-2-succinylcyclohexa-2,4-diene-1-carboxylate. 2-Succinyl-5-enolpyruvyl-6-hydroxy-3-cyclohexene-1-carboxylate <=> (1R,6R)-6-Hydroxy-2-succinylcyclohexa-2,4-diene-1-carboxylate + Pyruvate (R08166, EC 4.2.99.20). Catalysed by 2-succinyl-6-hydroxy-2,4-cyclohexadiene-1-carboxylate synthase: yfbB (APECO1_4298).
4. (1R,6R)-6-Hydroxy-2-succinylcyclohexa-2,4-diene-1-carboxylate <=> 2-Succinylbenzoate. 2-Succinylbenzoate + H2O <=> (1R,6R)-6-Hydroxy-2-succinylcyclohexa-2,4-diene-1-carboxylate (R04031, EC 4.2.1.113). Catalysed by o-succinylbenzoate synthase: menC (APECO1_4300).
5. 2-Succinylbenzoate <=> 2-Succinylbenzoyl-CoA. ATP + 2-Succinylbenzoate + CoA <=> AMP + Diphosphate + 2-Succinylbenzoyl-CoA (R04030, EC 6.2.1.26). Catalysed by o-succinylbenzoate---CoA ligase: menE (APECO1_4301).
6. 2-Succinylbenzoyl-CoA <=> 1,4-Dihydroxy-2-naphthoyl-CoA. 2-Succinylbenzoyl-CoA <=> 1,4-Dihydroxy-2-naphthoyl-CoA + H2O (R07263, EC 4.1.3.36). Catalysed by naphthoate synthase: menB (APECO1_4299).
7. 1,4-Dihydroxy-2-naphthoyl-CoA <=> 1,4-Dihydroxy-2-naphthoate. 1,4-Dihydroxy-2-naphthoyl-CoA + H2O <=> 1,4-Dihydroxy-2-naphthoate + CoA (R07262, EC 3.1.2.28). Catalysed by 1,4-dihydroxy-2-naphthoyl-CoA hydrolase: ydiI (APECO1_763).
8. 1,4-Dihydroxy-2-naphthoate + all-trans-Polyprenyl diphosphate <=> Demethylmenaquinol. all-trans-Polyprenyl diphosphate + 1,4-Dihydroxy-2-naphthoate <=> Demethylmenaquinol + Diphosphate + CO2 (R10757, EC 2.5.1.74). Catalysed by 1,4-dihydroxy-2-naphthoate polyprenyltransferase: menA (APECO1_2540).
9. Demethylmenaquinol <=> Menaquinol. Demethylmenaquinol + S-Adenosyl-L-methionine <=> Menaquinol + S-Adenosyl-L-homocysteine (R09736, EC 2.1.1.163). Catalysed by demethylmenaquinone methyltransferase / 2-methoxy-6-polyprenyl-1,4-benzoquinol methylase: ubiE (APECO1_2622).

Reaction sequence 6:
1. Chorismate <=> 4-Hydroxybenzoate. 4-Hydroxybenzoate + Pyruvate <=> Chorismate (R01302, EC 4.1.3.40). Catalysed by chorismate lyase: ubiC (APECO1_2430).
2. 4-Hydroxybenzoate + all-trans-Polyprenyl diphosphate <=> 4-Hydroxy-3-polyprenylbenzoate. all-trans-Polyprenyl diphosphate + 4-Hydroxybenzoate <=> 4-Hydroxy-3-polyprenylbenzoate + Diphosphate (R05000, EC 2.5.1.39). Catalysed by 4-hydroxybenzoate polyprenyltransferase: ubiA (APECO1_2429).
3. 4-Hydroxy-3-polyprenylbenzoate <=> 2-Polyprenylphenol. 2-Polyprenylphenol + CO2 <=> 4-Hydroxy-3-polyprenylbenzoate (R04985, EC 4.1.1.98). Catalysed by 4-hydroxy-3-polyprenylbenzoate decarboxylase: ubiD (APECO1_2614); flavin prenyltransferase: ubiX (APECO1_4253).
4. 2-Polyprenylphenol <=> 2-Polyprenyl-6-hydroxyphenol. 2-Polyprenylphenol + NADPH + H+ + Oxygen <=> 2-Polyprenyl-6-hydroxyphenol + NADP+ + H2O (R08768, EC 1.14.13.240). Catalysed by 2-polyprenylphenol 6-hydroxylase: visC (APECO1_3622).
5. 2-Polyprenyl-6-hydroxyphenol <=> 2-Polyprenyl-6-methoxyphenol. 2-Polyprenyl-6-hydroxyphenol + S-Adenosyl-L-methionine <=> 2-Polyprenyl-6-methoxyphenol + S-Adenosyl-L-homocysteine (R08769, EC 2.1.1.222). Catalysed by 2-polyprenyl-6-hydroxyphenyl methylase / 3-demethylubiquinone-9 3-methyltransferase: ubiG (APECO1_4328).
6. 2-Polyprenyl-6-methoxyphenol <=> 2-Methoxy-6-all-trans-polyprenyl-1,4-benzoquinol. 2-Polyprenyl-6-methoxyphenol + Oxygen <=> 2-Methoxy-6-all-trans-polyprenyl-1,4-benzoquinol + H2O (R12658, EC 1.14.13.-). Catalysed by 2-octaprenyl-6-methoxyphenol hydroxylase: ubiH (APECO1_3621).
7. 2-Methoxy-6-all-trans-polyprenyl-1,4-benzoquinol <=> 5-Methoxy-2-methyl-3-(all-trans-polyprenyl)benzene-1,4-diol. S-Adenosyl-L-methionine + 2-Methoxy-6-all-trans-polyprenyl-1,4-benzoquinol <=> S-Adenosyl-L-homocysteine + 5-Methoxy-2-methyl-3-(all-trans-polyprenyl)benzene-1,4-diol (R09737, EC 2.1.1.201). Catalysed by demethylmenaquinone methyltransferase / 2-methoxy-6-polyprenyl-1,4-benzoquinol methylase: ubiE.
8. 5-Methoxy-2-methyl-3-(all-trans-polyprenyl)benzene-1,4-diol <=> 3-Demethylubiquinol. 5-Methoxy-2-methyl-3-(all-trans-polyprenyl)benzene-1,4-diol + Reduced acceptor + Oxygen <=> 3-Demethylubiquinol + Acceptor + H2O (R12067, EC 1.14.99.60). Catalysed by 3-demethoxyubiquinol 3-hydroxylase: ubiF (APECO1_1401).
9. 3-Demethylubiquinol <=> Ubiquinol. S-Adenosyl-L-methionine + 3-Demethylubiquinol <=> S-Adenosyl-L-homocysteine + Ubiquinol (R12657, EC 2.1.1.64). Catalysed by 2-polyprenyl-6-hydroxyphenyl methylase / 3-demethylubiquinone-9 3-methyltransferase: ubiG.

Reaction sequence 7:
1. D-Glyceraldehyde 3-phosphate + Pyruvate <=> 1-Deoxy-D-xylulose 5-phosphate. Pyruvate + D-Glyceraldehyde 3-phosphate <=> 1-Deoxy-D-xylulose 5-phosphate + CO2 (R05636, EC 2.2.1.7). Catalysed by 1-deoxy-D-xylulose-5-phosphate synthase: dxs (APECO1_1590).
2. 1-Deoxy-D-xylulose 5-phosphate <=> 2-C-Methyl-D-erythritol 4-phosphate. 2-C-Methyl-D-erythritol 4-phosphate + NADP+ <=> 1-Deoxy-D-xylulose 5-phosphate + NADPH + H+ (R05688, EC 1.1.1.267). Catalysed by 1-deoxy-D-xylulose-5-phosphate reductoisomerase: dxr (APECO1_1814).
3. 2-C-Methyl-D-erythritol 4-phosphate <=> 4-(Cytidine 5'-diphospho)-2-C-methyl-D-erythritol. 2-C-Methyl-D-erythritol 4-phosphate + CTP <=> 4-(Cytidine 5'-diphospho)-2-C-methyl-D-erythritol + Diphosphate (R05633, EC 2.7.7.60). Catalysed by 2-C-methyl-D-erythritol 4-phosphate cytidylyltransferase: ispD (APECO1_3776).
4. 4-(Cytidine 5'-diphospho)-2-C-methyl-D-erythritol <=> 2-Phospho-4-(cytidine 5'-diphospho)-2-C-methyl-D-erythritol. 4-(Cytidine 5'-diphospho)-2-C-methyl-D-erythritol + ATP <=> 2-Phospho-4-(cytidine 5'-diphospho)-2-C-methyl-D-erythritol + ADP (R05634, EC 2.7.1.148). Catalysed by 4-diphosphocytidyl-2-C-methyl-D-erythritol kinase: ychB (APECO1_324).
5. 2-Phospho-4-(cytidine 5'-diphospho)-2-C-methyl-D-erythritol <=> 2-C-Methyl-D-erythritol 2,4-cyclodiphosphate. 2-Phospho-4-(cytidine 5'-diphospho)-2-C-methyl-D-erythritol <=> 2-C-Methyl-D-erythritol 2,4-cyclodiphosphate + CMP (R05637, EC 4.6.1.12). Catalysed by 2-C-methyl-D-erythritol 2,4-cyclodiphosphate synthase: ispF (APECO1_3777).
6. 2-C-Methyl-D-erythritol 2,4-cyclodiphosphate <=> 1-Hydroxy-2-methyl-2-butenyl 4-diphosphate. 2-C-Methyl-D-erythritol 2,4-cyclodiphosphate + 2 Reduced ferredoxin <=> 1-Hydroxy-2-methyl-2-butenyl 4-diphosphate + H2O + 2 Oxidized ferredoxin (R08689, EC 1.17.7.1). Catalysed by (E)-4-hydroxy-3-methylbut-2-enyl-diphosphate synthase: ispG (APECO1_4009). Alternatively: 1-Hydroxy-2-methyl-2-butenyl 4-diphosphate + H2O + Oxidized flavodoxin <=> 2-C-Methyl-D-erythritol 2,4-cyclodiphosphate + Reduced flavodoxin (R10859, EC 1.17.7.3). Catalysed by (E)-4-hydroxy-3-methylbut-2-enyl-diphosphate synthase: ispG.
7. 1-Hydroxy-2-methyl-2-butenyl 4-diphosphate <=> Isopentenyl diphosphate. 1-Hydroxy-2-methyl-2-butenyl 4-diphosphate + 2 Reduced ferredoxin + 2 H+ <=> Isopentenyl diphosphate + 2 Oxidized ferredoxin + H2O (R05884, EC 1.17.7.4). Catalysed by 4-hydroxy-3-methylbut-2-en-1-yl diphosphate reductase: lytB (APECO1_1954).
8. Isopentenyl diphosphate <=> Dimethylallyl diphosphate (R01123, EC 5.3.3.2). Catalysed by isopentenyl-diphosphate Delta-isomerase: APECO1_3638.

Reaction sequence 8:
1. L-Glutamyl-tRNA(Glu) <=> (S)-4-Amino-5-oxopentanoate. Reaction R04109 (hemA), as in step 2 of reaction sequence 1.
2. (S)-4-Amino-5-oxopentanoate <=> 5-Aminolevulinate. Reaction R02272 (hemL), as in step 3 of reaction sequence 1.
3. 5-Aminolevulinate <=> Porphobilinogen. Reaction R00036 (hemB), as in step 4 of reaction sequence 1.
4. Porphobilinogen <=> Hydroxymethylbilane. Reaction R00084 (hemC), as in step 5 of reaction sequence 1.
5. Hydroxymethylbilane <=> Uroporphyrinogen III. Reaction R03165 (hemD), as in step 6 of reaction sequence 1.
6. Uroporphyrinogen III <=> Precorrin 2. 2 S-Adenosyl-L-methionine + Uroporphyrinogen III <=> 2 S-Adenosyl-L-homocysteine + Precorrin 2 (R03194, EC 2.1.1.107). Catalysed by uroporphyrin-III C-methyltransferase / precorrin-2 dehydrogenase / sirohydrochlorin ferrochelatase: cysG (APECO1_3088); uroporphyrin-III C-methyltransferase: hemX (APECO1_2675).
7. Precorrin 2 <=> Sirohydrochlorin. Precorrin 2 + NAD+ <=> Sirohydrochlorin + NADH + H+ (R03947, EC 1.3.1.76). Catalysed by uroporphyrin-III C-methyltransferase / precorrin-2 dehydrogenase / sirohydrochlorin ferrochelatase: cysG.
8. Sirohydrochlorin <=> Siroheme. Siroheme + 2 H+ <=> Fe2+ + Sirohydrochlorin (R02864, EC 4.99.1.4). Catalysed by uroporphyrin-III C-methyltransferase / precorrin-2 dehydrogenase / sirohydrochlorin ferrochelatase: cysG.

Reaction sequence 9:
1. Chorismate <=> 4-Hydroxybenzoate. Reaction R01302 (ubiC), as in step 1 of reaction sequence 6.
2. 4-Hydroxybenzoate + all-trans-Polyprenyl diphosphate <=> 4-Hydroxy-3-polyprenylbenzoate. Reaction R05000 (ubiA), as in step 2 of reaction sequence 6.
3. 4-Hydroxy-3-polyprenylbenzoate <=> 2-Polyprenylphenol. Reaction R04985 (ubiD, ubiX), as in step 3 of reaction sequence 6.
4. 2-Polyprenylphenol <=> 2-Polyprenyl-6-hydroxyphenol. 2-Polyprenylphenol + Prephenate + Acceptor <=> 2-Polyprenyl-6-hydroxyphenol + Phenylpyruvate + CO2 + Reduced acceptor (R13439, EC 1.97.1.15). Catalysed by 2-(all-trans-polyprenyl)phenol 6-hydroxylase (prephenate) UbiU: yhbU (APECO1_3272); 2-(all-trans-polyprenyl)phenol 6-hydroxylase (prephenate) UbiV: yhbV (APECO1_3271).
5. 2-Polyprenyl-6-hydroxyphenol <=> 2-Polyprenyl-6-methoxyphenol. Reaction R08769 (ubiG), as in step 5 of reaction sequence 6.
6. 2-Polyprenyl-6-methoxyphenol <=> 2-Methoxy-6-all-trans-polyprenyl-1,4-benzoquinol. 2-Polyprenyl-6-methoxyphenol + Prephenate + Acceptor <=> 2-Methoxy-6-all-trans-polyprenyl-1,4-benzoquinol + Phenylpyruvate + CO2 + Reduced acceptor (R13440, EC 1.97.1.15). Catalysed by 2-(all-trans-polyprenyl)phenol 6-hydroxylase (prephenate) UbiU: yhbU; 2-(all-trans-polyprenyl)phenol 6-hydroxylase (prephenate) UbiV: yhbV.
7. 2-Methoxy-6-all-trans-polyprenyl-1,4-benzoquinol <=> 5-Methoxy-2-methyl-3-(all-trans-polyprenyl)benzene-1,4-diol. Reaction R09737 (ubiE), as in step 7 of reaction sequence 6.
8. 5-Methoxy-2-methyl-3-(all-trans-polyprenyl)benzene-1,4-diol <=> 3-Demethylubiquinol. 5-Methoxy-2-methyl-3-(all-trans-polyprenyl)benzene-1,4-diol + Prephenate + Acceptor <=> 3-Demethylubiquinol + Phenylpyruvate + CO2 + Reduced acceptor (R13441, EC 1.97.1.15). Catalysed by 2-(all-trans-polyprenyl)phenol 6-hydroxylase (prephenate) UbiU: yhbU; 2-(all-trans-polyprenyl)phenol 6-hydroxylase (prephenate) UbiV: yhbV.
9. 3-Demethylubiquinol <=> Ubiquinol. Reaction R12657 (ubiG), as in step 9 of reaction sequence 6.

Reaction sequence 10:
1. Phosphoenolpyruvate + D-Erythrose 4-phosphate <=> 2-Dehydro-3-deoxy-D-arabino-heptonate 7-phosphate. Phosphoenolpyruvate + D-Erythrose 4-phosphate + H2O <=> 2-Dehydro-3-deoxy-D-arabino-heptonate 7-phosphate + Orthophosphate (R01826, EC 2.5.1.54). Catalysed by 3-deoxy-7-phosphoheptulonate synthase: aroG (APECO1_1334), aroF (APECO1_3932), aroH (APECO1_780), APECO1_O1CoBM134.
2. 2-Dehydro-3-deoxy-D-arabino-heptonate 7-phosphate <=> 3-Dehydroquinate. 2-Dehydro-3-deoxy-D-arabino-heptonate 7-phosphate <=> 3-Dehydroquinate + Orthophosphate (R03083, EC 4.2.3.4). Catalysed by 3-dehydroquinate synthase: aroB (APECO1_3074).
3. 3-Dehydroquinate <=> 3-Dehydroshikimate. 3-Dehydroquinate <=> 3-Dehydroshikimate + H2O (R03084, EC 4.2.1.10). Catalysed by 3-dehydroquinate dehydratase I: aroD (APECO1_769).
4. 3-Dehydroshikimate <=> Shikimate. Shikimate + NADP+ <=> 3-Dehydroshikimate + NADPH + H+ (R02413, EC 1.1.1.25, 1.1.1.282). Catalysed by shikimate dehydrogenase: APECO1_3165; quinate/shikimate dehydrogenase: ydiB (APECO1_768).
5. Shikimate <=> Shikimate 3-phosphate. ATP + Shikimate <=> ADP + Shikimate 3-phosphate (R02412, EC 2.7.1.71). Catalysed by shikimate kinase: aroL (APECO1_1620), aroK (APECO1_3073).
6. Shikimate 3-phosphate <=> 5-O-(1-Carboxyvinyl)-3-phosphoshikimate. Phosphoenolpyruvate + Shikimate 3-phosphate <=> Orthophosphate + 5-O-(1-Carboxyvinyl)-3-phosphoshikimate (R03460, EC 2.5.1.19). Catalysed by 3-phosphoshikimate 1-carboxyvinyltransferase: aroA (APECO1_20).
7. 5-O-(1-Carboxyvinyl)-3-phosphoshikimate <=> Chorismate. 5-O-(1-Carboxyvinyl)-3-phosphoshikimate <=> Chorismate + Orthophosphate (R01714, EC 4.2.3.5). Catalysed by chorismate synthase: aroC (APECO1_4235).

Reaction sequence 11:
1. Chorismate <=> Anthranilate. Chorismate + Ammonia <=> Anthranilate + Pyruvate + H2O (R00985, EC 4.1.3.27). Catalysed by anthranilate synthase component I: trpE (APECO1_425); anthranilate synthase/phosphoribosyltransferase: trpD (APECO1_424). Alternatively: Chorismate + L-Glutamine <=> Anthranilate + Pyruvate + L-Glutamate (R00986, EC 4.1.3.27). Catalysed by anthranilate synthase component I: trpE; anthranilate synthase/phosphoribosyltransferase: trpD.
2. Anthranilate <=> N-(5-Phospho-D-ribosyl)anthranilate. N-(5-Phospho-D-ribosyl)anthranilate + Diphosphate <=> Anthranilate + 5-Phospho-alpha-D-ribose 1-diphosphate (R01073, EC 2.4.2.18). Catalysed by anthranilate synthase/phosphoribosyltransferase: trpD.
3. N-(5-Phospho-D-ribosyl)anthranilate <=> 1-(2-Carboxyphenylamino)-1-deoxy-D-ribulose 5-phosphate (R03509, EC 5.3.1.24). Catalysed by indole-3-glycerol phosphate synthase / phosphoribosylanthranilate isomerase: trpC (APECO1_423).
4. 1-(2-Carboxyphenylamino)-1-deoxy-D-ribulose 5-phosphate <=> Indoleglycerol phosphate. 1-(2-Carboxyphenylamino)-1-deoxy-D-ribulose 5-phosphate <=> Indoleglycerol phosphate + CO2 + H2O (R03508, EC 4.1.1.48). Catalysed by indole-3-glycerol phosphate synthase / phosphoribosylanthranilate isomerase: trpC.
5. Indoleglycerol phosphate <=> L-Tryptophan. L-Serine + Indoleglycerol phosphate <=> L-Tryptophan + D-Glyceraldehyde 3-phosphate + H2O (R02722, EC 4.2.1.20). Catalysed by tryptophan synthase alpha chain: trpA (APECO1_421); tryptophan synthase beta chain: trpB (APECO1_422).

Reaction sequence 12:
1. Acetyl-CoA + Oxaloacetate <=> Citrate. Citrate + CoA <=> Acetyl-CoA + H2O + Oxaloacetate (R00351, EC 2.3.3.1, 2.3.3.5). Catalysed by citrate synthase: gltA (APECO1_1358); 2-methylcitrate synthase: prpC (APECO1_1656).
2. Citrate <=> cis-Aconitate. Citrate <=> cis-Aconitate + H2O (R01325, EC 4.2.1.3). Catalysed by aconitate hydratase 2 / 2-methylisocitrate dehydratase: acnB (APECO1_1867); aconitate hydratase A / 2-methylisocitrate dehydratase: acnA (APECO1_436).
3. cis-Aconitate <=> Isocitrate. Isocitrate <=> cis-Aconitate + H2O (R01900, EC 4.2.1.3). Catalysed by aconitate hydratase 2 / 2-methylisocitrate dehydratase: acnB; aconitate hydratase A / 2-methylisocitrate dehydratase: acnA.
4. Isocitrate <=> Glyoxylate. Isocitrate <=> Succinate + Glyoxylate (R00479, EC 4.1.3.1). Catalysed by isocitrate/methylisocitrate lyase: aceA (APECO1_2461).
5. Acetyl-CoA + Glyoxylate <=> (S)-Malate. (S)-Malate + CoA <=> Acetyl-CoA + H2O + Glyoxylate (R00472, EC 2.3.3.9). Catalysed by malate synthase: aceB (APECO1_2462), glcB (APECO1_3451).
6. (S)-Malate <=> Oxaloacetate. (S)-Malate + NAD+ <=> Oxaloacetate + NADH + H+ (R00342, EC 1.1.1.37). Catalysed by malate dehydrogenase: mdh (APECO1_3208).

Reaction sequence 13:
1. L-Aspartate <=> 4-Phospho-L-aspartate. ATP + L-Aspartate <=> ADP + 4-Phospho-L-aspartate (R00480, EC 2.7.2.4). Catalysed by aspartate kinase: lysC (APECO1_2444); bifunctional aspartokinase / homoserine dehydrogenase 1: thrA (APECO1_1976); bifunctional aspartokinase / homoserine dehydrogenase 2: metL (APECO1_2531).
2. 4-Phospho-L-aspartate <=> L-Aspartate 4-semialdehyde. L-Aspartate 4-semialdehyde + Orthophosphate + NADP+ <=> 4-Phospho-L-aspartate + NADPH + H+ (R02291, EC 1.2.1.11). Catalysed by aspartate-semialdehyde dehydrogenase: asd (APECO1_3024).
3. L-Aspartate 4-semialdehyde <=> L-Homoserine. L-Homoserine + NAD+ <=> L-Aspartate 4-semialdehyde + NADH + H+ (R01773, EC 1.1.1.3). Catalysed by bifunctional aspartokinase / homoserine dehydrogenase 1: thrA; bifunctional aspartokinase / homoserine dehydrogenase 2: metL. Alternatively: L-Homoserine + NADP+ <=> L-Aspartate 4-semialdehyde + NADPH + H+ (R01775, EC 1.1.1.3). Catalysed by bifunctional aspartokinase / homoserine dehydrogenase 1: thrA; bifunctional aspartokinase / homoserine dehydrogenase 2: metL.
4. L-Homoserine <=> O-Phospho-L-homoserine. ATP + L-Homoserine <=> ADP + O-Phospho-L-homoserine (R01771, EC 2.7.1.39). Catalysed by homoserine kinase: thrB (APECO1_1975).
5. O-Phospho-L-homoserine <=> L-Threonine. O-Phospho-L-homoserine + H2O <=> L-Threonine + Orthophosphate (R01466, EC 4.2.3.1). Catalysed by threonine synthase: thrC (APECO1_1974).

Reaction sequence 14:
1. L-Valine <=> 3-Methyl-2-oxobutanoic acid. Reaction R01214 (ilvE), as in step 5 of reaction sequence 2.
2. 3-Methyl-2-oxobutanoic acid <=> 2-Dehydropantoate. 5,10-Methylenetetrahydrofolate + 3-Methyl-2-oxobutanoic acid + H2O <=> Tetrahydrofolate + 2-Dehydropantoate (R01226, EC 2.1.2.11). Catalysed by 3-methyl-2-oxobutanoate hydroxymethyltransferase: panB (APECO1_1851).
3. 2-Dehydropantoate <=> (R)-Pantoate. (R)-Pantoate + NADP+ <=> 2-Dehydropantoate + NADPH + H+ (R02472, EC 1.1.1.169). Catalysed by 2-dehydropantoate 2-reductase: apbA (APECO1_1586).
4. New starting compound: L-Aspartate <=> beta-Alanine. L-Aspartate <=> beta-Alanine + CO2 (R00489, EC 4.1.1.11, 4.1.1.15). Catalysed by aspartate 1-decarboxylase: APECO1_1854; glutamate decarboxylase: gadB (APECO1_2931), gadA (APECO1_621).
5. (R)-Pantoate + beta-Alanine <=> Pantothenate. ATP + (R)-Pantoate + beta-Alanine <=> AMP + Diphosphate + Pantothenate (R02473, EC 6.3.2.1). Catalysed by pantoate--beta-alanine ligase: panC (APECO1_1852).

This pathway is Biosynthesis of secondary metabolites - Escherichia coli APEC O1 (APEC).
KEGG pathway ecv01110
Class: Pathway map
